Model Exported from COBRA Toolbox (emilpaulitz/PCM): MetaCyc:NAD(P)/NADPH interconversion
Organism: an organism or community that the file does not name
4 reactions and 1 gene.

reaction | equation | compartment | EC | gene rule | PMID
NADK_h: NAD kinase | Adenosine 5-triphosphate + NAD+ → NADP+ + Adenosine 5-diphosphate + H+, proton | chloroplast | 2.7.1.23 | ATTul_0_1G30050 | -
R00112: NADPH:NAD+ oxidoreductase | NAD+ + NADPH ⇌ NADH + NADP+ | chloroplast | 1.6.1.1, 1.6.1.2, 1.6.1.3 | - | -
R00118: NADP+ 2'-phosphohydrolase | H2O, water + NADP+ → NAD+ + Orthophosphate | chloroplast | 3.1.3.108 | - | -
R00105: ATP:NADH 2'-phosphotransferase | Adenosine 5-triphosphate + NADH → NADPH + Adenosine 5-diphosphate + H+, proton | chloroplast | 2.7.1.86 | - | -